A KEGG organism pathway
Organism: Corynebacterium pseudotuberculosis 42/02-A (Prokaryotes > Bacteria > Actinomycetota > Corynebacterium)
Derived from the reference map by orthology, which does not show that the pathway is active here.

Reaction sequence 1:
1) D-Glyceraldehyde 3-phosphate + Pyruvate <=> 1-Deoxy-D-xylulose 5-phosphate. Pyruvate + D-Glyceraldehyde 3-phosphate <=> 1-Deoxy-D-xylulose 5-phosphate + CO2 (R05636, EC 2.2.1.7). Catalysed by 1-deoxy-D-xylulose-5-phosphate synthase: dxs (Cp4202_1188).
2) 1-Deoxy-D-xylulose 5-phosphate => 2-C-Methyl-D-erythritol 4-phosphate. 2-C-Methyl-D-erythritol 4-phosphate + NADP+ <=> 1-Deoxy-D-xylulose 5-phosphate + NADPH + H+ (R05688, EC 1.1.1.267). Catalysed by 1-deoxy-D-xylulose-5-phosphate reductoisomerase: dxr (Cp4202_1291).
3) 2-C-Methyl-D-erythritol 4-phosphate => 4-(Cytidine 5'-diphospho)-2-C-methyl-D-erythritol. 2-C-Methyl-D-erythritol 4-phosphate + CTP <=> 4-(Cytidine 5'-diphospho)-2-C-methyl-D-erythritol + Diphosphate (R05633, EC 2.7.7.60). Catalysed by 2-C-methyl-D-erythritol 4-phosphate cytidylyltransferase: ispD (Cp4202_1749).
4) 4-(Cytidine 5'-diphospho)-2-C-methyl-D-erythritol => 2-Phospho-4-(cytidine 5'-diphospho)-2-C-methyl-D-erythritol. 4-(Cytidine 5'-diphospho)-2-C-methyl-D-erythritol + ATP <=> 2-Phospho-4-(cytidine 5'-diphospho)-2-C-methyl-D-erythritol + ADP (R05634, EC 2.7.1.148). Catalysed by 4-diphosphocytidyl-2-C-methyl-D-erythritol kinase: ispE (Cp4202_0676).
5) 2-Phospho-4-(cytidine 5'-diphospho)-2-C-methyl-D-erythritol => 2-C-Methyl-D-erythritol 2,4-cyclodiphosphate. 2-Phospho-4-(cytidine 5'-diphospho)-2-C-methyl-D-erythritol <=> 2-C-Methyl-D-erythritol 2,4-cyclodiphosphate + CMP (R05637, EC 4.6.1.12). Catalysed by 2-C-methyl-D-erythritol 2,4-cyclodiphosphate synthase: ispF (Cp4202_1748).
6) 2-C-Methyl-D-erythritol 2,4-cyclodiphosphate => 1-Hydroxy-2-methyl-2-butenyl 4-diphosphate. 2-C-Methyl-D-erythritol 2,4-cyclodiphosphate + 2 Reduced ferredoxin <=> 1-Hydroxy-2-methyl-2-butenyl 4-diphosphate + H2O + 2 Oxidized ferredoxin (R08689, EC 1.17.7.1). Catalysed by (E)-4-hydroxy-3-methylbut-2-enyl-diphosphate synthase: ispG (Cp4202_1289). Alternatively: 1-Hydroxy-2-methyl-2-butenyl 4-diphosphate + H2O + Oxidized flavodoxin <=> 2-C-Methyl-D-erythritol 2,4-cyclodiphosphate + Reduced flavodoxin (R10859, EC 1.17.7.3). Catalysed by (E)-4-hydroxy-3-methylbut-2-enyl-diphosphate synthase: ispG.
7) 1-Hydroxy-2-methyl-2-butenyl 4-diphosphate => Isopentenyl diphosphate. 1-Hydroxy-2-methyl-2-butenyl 4-diphosphate + 2 Reduced ferredoxin + 2 H+ <=> Isopentenyl diphosphate + 2 Oxidized ferredoxin + H2O (R05884, EC 1.17.7.4). Catalysed by 4-hydroxy-3-methylbut-2-en-1-yl diphosphate reductase: ispH (Cp4202_0732).
8) Isopentenyl diphosphate <=> Dimethylallyl diphosphate (R01123, EC 5.3.3.2). Catalysed by isopentenyl-diphosphate Delta-isomerase: idi (Cp4202_1529).

Reaction sequence 2:
1) Dimethylallyl diphosphate + Isopentenyl diphosphate => Geranyl diphosphate. Dimethylallyl diphosphate + Isopentenyl diphosphate <=> Diphosphate + Geranyl diphosphate (R01658, EC 2.5.1.1). Catalysed by geranylgeranyl diphosphate synthase, type I: idsA (Cp4202_1397).
2) Geranyl diphosphate + Isopentenyl diphosphate => trans,trans-Farnesyl diphosphate. Geranyl diphosphate + Isopentenyl diphosphate <=> Diphosphate + trans,trans-Farnesyl diphosphate (R02003, EC 2.5.1.10). Catalysed by geranylgeranyl diphosphate synthase, type I: idsA.
3) trans,trans-Farnesyl diphosphate + Isopentenyl diphosphate => Geranylgeranyl diphosphate. trans,trans-Farnesyl diphosphate + Isopentenyl diphosphate <=> Diphosphate + Geranylgeranyl diphosphate (R02061, EC 2.5.1.29). Catalysed by geranylgeranyl diphosphate synthase, type I: idsA.

Further reactions:
Geranyl diphosphate + Isopentenyl diphosphate => 2-cis,6-trans-Farnesyl diphosphate. Geranyl diphosphate + Isopentenyl diphosphate <=> 2-cis,6-trans-Farnesyl diphosphate + Diphosphate (R08528, EC 2.5.1.68). Catalysed by short-chain Z-isoprenyl diphosphate synthase: uppS1 (Cp4202_0715).
1-Hydroxy-2-methyl-2-butenyl 4-diphosphate => Dimethylallyl diphosphate. Dimethylallyl diphosphate + 2 Oxidized ferredoxin + H2O <=> 1-Hydroxy-2-methyl-2-butenyl 4-diphosphate + 2 Reduced ferredoxin + 2 H+ (R08210, EC 1.17.7.4). Catalysed by 4-hydroxy-3-methylbut-2-en-1-yl diphosphate reductase: ispH.
trans,trans-Farnesyl diphosphate => di-trans,poly-cis-Undecaprenyl diphosphate. trans,trans-Farnesyl diphosphate + 8 Isopentenyl diphosphate <=> di-trans,poly-cis-Undecaprenyl diphosphate + 8 Diphosphate (R06447, EC 2.5.1.31). Catalysed by undecaprenyl diphosphate synthase: uppS2 (Cp4202_1511).

Name of this pathway: Terpenoid backbone biosynthesis - Corynebacterium pseudotuberculosis 42/02-A
KEGG pathway cos00900
Class: Metabolism > Metabolism of terpenoids and polyketides

Terpenoids, also known as isoprenoids, are a large class of natural products consisting of isoprene (C5) units. There are two biosynthetic pathways, the mevalonate pathway and the non-mevalonate pathway or the MEP/DOXP pathway, for the terpenoid building blocks: isopentenyl diphosphate (IPP) and dimethylallyl diphosphate (DMAPP). The action of prenyltransferases then generates higher-order building blocks: geranyl diphosphate (GPP), farsenyl diphosphate (FPP), and geranylgeranyl diphosphate (GGPP), which are the precursors of monoterpenoids (C10), sesquiterpenoids (C15), and diterpenoids (C20), respectively. Condensation of these building blocks gives rise to the precursors of sterols (C30) and carotenoids (C40). The MEP/DOXP pathway is absent in higher animals and fungi, but in green plants the MEP/DOXP and mevalonate pathways co-exist in separate cellular compartments. The MEP/DOXP pathway, operating in the plastids, is responsible for the formation of essential oil monoterpenes and linalyl acetate, some sesquiterpenes, diterpenes, and carotenoids and phytol. The mevalonate pathway, operating in the cytosol, gives rise to triterpenes, sterols, and most sesquiterpenes.

Modules complete in this genome:
C10-C20 isoprenoid biosynthesis, bacteria (M00364)
C10-C20 isoprenoid biosynthesis, archaea (M00365)
C5 isoprenoid biosynthesis, non-mevalonate pathway (M00096)
